Skeletal Muscle ['T3(81448)'] (ACabbia/tissueModels-distance): N-Glycan biosynthesis
Organism: an organism or community that the file does not name
48 reactions and 18 genes.
The model file names no subsystems; reactions are grouped by the subsystem or pathway that their identifiers have in BiGG, VMH, KEGG or MetaCyc, so a group may be only a fragment of its pathway.

reaction | equation | compartment | EC | gene rule | PMID
GDPmannose:chitobiosyldiphosphodolichol beta-D-mannosyltransferase (uterus) | N,N'-diacetylchitobiosyldiphosphodolichol + GDP-alpha-D-mannose(2-) -> GDP(3-) + H+ + beta-D-mannosyldiacetylchitobiosyldiphosphodolichol | cytoplasm | - | - | -
Glycolipid 1,3-alpha-D-mannosyltransferase (uterus) | GDP-alpha-D-mannose(2-) + beta-D-mannosyldiacetylchitobiosyldiphosphodolichol -> GDP(3-) + H+ + alpha-D-mannosyl-beta-D-mannosyldiacetylchitobiosyldiphosphodolichol | cytoplasm | - | - | -
Glycolipid 1,6-alpha-D-mannosyltransferase (uterus) | GDP-alpha-D-mannose(2-) + alpha-D-mannosyl-beta-D-mannosyldiacetylchitobiosyldiphosphodolichol -> GDP(3-) + H+ + (alpha-D-mannosyl)2-beta-D-mannosyldiacetylchitobiosyldiphosphodolichol | cytoplasm | - | - | -
Glycolipid 1,2-alpha-D-mannosyltransferase (uterus) | GDP-alpha-D-mannose(2-) + (alpha-D-mannosyl)2-beta-D-mannosyldiacetylchitobiosyldiphosphodolichol -> GDP(3-) + H+ + (alpha-D-mannosyl)(3)-beta-D-mannosyldiacetylchitobiosyldiphosphodolichol | cytoplasm | - | - | -
Glycolipid 1,2-alpha-D-mannosyltransferase (uterus) | GDP-alpha-D-mannose(2-) + (alpha-D-mannosyl)(3)-beta-D-mannosyldiacetylchitobiosyldiphosphodolichol -> GDP(3-) + H+ + (alpha-D-mannosyl)(4)-beta-D-mannosyldiacetylchitobiosyldiphosphodolichol | cytoplasm | - | - | -
m4mpdol flippase | (alpha-D-mannosyl)(4)-beta-D-mannosyldiacetylchitobiosyldiphosphodolichol [cytoplasm] -> (alpha-D-mannosyl)(4)-beta-D-mannosyldiacetylchitobiosyldiphosphodolichol [endoplasmic reticulum] | several | - | - | -
dolichyl-phosphate-mannose-glycolipid alpha-mannosyltransferase (uterus) | dolichyl D-mannosyl phosphate + (alpha-D-mannosyl)(4)-beta-D-mannosyldiacetylchitobiosyldiphosphodolichol -> dolichyl phosphate(2-) + 2 H+ + (alpha-D-mannosyl)(5)-beta-D-mannosyldiacetylchitobiosyldiphosphodolichol | endoplasmic reticulum | - | - | -
dolichol phosphate flippase (uterus) | dolichyl phosphate(2-) [endoplasmic reticulum] -> dolichyl phosphate(2-) [cytoplasm] | several | - | - | -
Dolichyl-phosphate D-mannosyltransferase (uterus) | dolichyl phosphate(2-) + GDP-alpha-D-mannose(2-) + H+ -> dolichyl D-mannosyl phosphate + GDP(3-) | cytoplasm | - | - | -
dolichol-phosphate mannose flippase (liver) | dolichyl D-mannosyl phosphate [cytoplasm] -> dolichyl D-mannosyl phosphate [endoplasmic reticulum] | several | - | - | -
dolichyl-phosphate-mannose-glycolipid alpha-mannosyltransferase (uterus) | dolichyl D-mannosyl phosphate + (alpha-D-mannosyl)(5)-beta-D-mannosyldiacetylchitobiosyldiphosphodolichol -> dolichyl phosphate(2-) + 2 H+ + (alpha-D-mannosyl)(6)-beta-D-mannosyldiacetylchitobiosyldiphosphodolichol | endoplasmic reticulum | - | - | -
dolichyl-phosphate-mannose-glycolipid alpha-mannosyltransferase (uterus) | dolichyl D-mannosyl phosphate + (alpha-D-mannosyl)(6)-beta-D-mannosyldiacetylchitobiosyldiphosphodolichol -> dolichyl phosphate(2-) + 2 H+ + (alpha-D-mannosyl)(7)-beta-D-mannosyldiacetylchitobiosyldiphosphodolichol | endoplasmic reticulum | - | - | -
dolichyl-phosphate-mannose-glycolipid alpha-mannosyltransferase (uterus) | dolichyl D-mannosyl phosphate + (alpha-D-mannosyl)(7)-beta-D-mannosyldiacetylchitobiosyldiphosphodolichol -> dolichyl phosphate(2-) + 2 H+ + (alpha-D-mannosyl)(8)-beta-D-mannosyldiacetylchitobiosyldiphosphodolichol | endoplasmic reticulum | - | - | -
dolichyl-phosphate-glucose-glycolipid alpha-glucosyltransferase (uterus) | dolichyl beta-D-glucosyl phosphate + (alpha-D-mannosyl)(8)-beta-D-mannosyldiacetylchitobiosyldiphosphodolichol -> dolichyl phosphate(2-) + alpha-D-Glucosyl-(alpha-D-mannosyl)8-beta-D-mannosyl-diacetylchitobiosyldiphosphodolichol + 2 H+ | endoplasmic reticulum | - | - | -
dolichyl-phosphate-glucose-glycolipid alpha-glucosyltransferase (uterus) | dolichyl beta-D-glucosyl phosphate + alpha-D-Glucosyl-(alpha-D-mannosyl)8-beta-D-mannosyl-diacetylchitobiosyldiphosphodolichol -> dolichyl phosphate(2-) + (alpha-D-Glucosyl)2-(alpha-D-mannosyl)8-beta-D-mannosyl-diacetylchitobiosyldiphosphodolichol + 2 H+ | endoplasmic reticulum | - | - | -
dolichyl-phosphate-glucose-glycolipid alpha-glucosyltransferase (uterus) | dolichyl beta-D-glucosyl phosphate + (alpha-D-Glucosyl)2-(alpha-D-mannosyl)8-beta-D-mannosyl-diacetylchitobiosyldiphosphodolichol -> dolichyl phosphate(2-) + (alpha-D-Glucosyl)3-(alpha-D-mannosyl)8-beta-D-mannosyl-diacetylchitobiosyldiphosphodolichol + 2 H+ | endoplasmic reticulum | - | - | -
Dolichyl-diphosphooligosaccharide:protein-L-asparagine oligopolysaccharidotransferase (uterus) | protein-linked asparagine residue (N-glycosylation site) + (alpha-D-Glucosyl)3-(alpha-D-mannosyl)8-beta-D-mannosyl-diacetylchitobiosyldiphosphodolichol -> dolichyl diphosphate + (alpha-D-Glucosyl)3-(alpha-D-mannosyl)8-beta-D-mannosyl-diacetylchitobiosyl-L-asparagine (protein) | endoplasmic reticulum | - | - | -
Dolichyl-diphosphate phosphohydrolase, human (uterus) | dolichyl diphosphate + H2O -> dolichyl phosphate(2-) + 4 H+ + phosphate | endoplasmic reticulum | - | - | -
mannosyl-oligosaccharide glucosidase, endoplasmic reticulum | (alpha-D-Glucosyl)3-(alpha-D-mannosyl)8-beta-D-mannosyl-diacetylchitobiosyl-L-asparagine (protein) + H2O -> (alpha-D-Glucosyl)2-(alpha-D-mannosyl)8-beta-D-mannosyl-diacetylchitobiosyl-L-asparagine (protein) + D-glucopyranose | endoplasmic reticulum | - | HGNC:24862 | -
mannosyl-oligosaccharide glucosidase, endoplasmic reticulum | (alpha-D-Glucosyl)2-(alpha-D-mannosyl)8-beta-D-mannosyl-diacetylchitobiosyl-L-asparagine (protein) + H2O -> (alpha-D-Glucosyl)-(alpha-D-mannosyl)8-beta-D-mannosyl-diacetylchitobiosyl-L-asparagine (protein) + D-glucopyranose | endoplasmic reticulum | - | HGNC:4138 and HGNC:941 | -
mannosyl-oligosaccharide glucosidase, endoplasmic reticulum | (alpha-D-Glucosyl)-(alpha-D-mannosyl)8-beta-D-mannosyl-diacetylchitobiosyl-L-asparagine (protein) + H2O -> D-glucopyranose + (alpha-D-mannosyl)8-beta-D-mannosyl-diacetylchitobiosyl-L-asparagine (protein) | endoplasmic reticulum | - | HGNC:4138 and HGNC:941 | -
mannosyl-oligosaccharide 1,2-alpha-mannosidase, endoplasmic reticulum | H2O + (alpha-D-mannosyl)8-beta-D-mannosyl-diacetylchitobiosyl-L-asparagine (protein) -> (alpha-D-mannosyl)7-beta-D-mannosyl-diacetylchitobiosyl-L-asparagine, isoform B (protein) + D-mannose | endoplasmic reticulum | - | HGNC:6823 | -
m7masnB transport from endoplasmic reticulum to Golgi apparatus | (alpha-D-mannosyl)7-beta-D-mannosyl-diacetylchitobiosyl-L-asparagine, isoform B (protein) [endoplasmic reticulum] -> (alpha-D-mannosyl)7-beta-D-mannosyl-diacetylchitobiosyl-L-asparagine, isoform B (protein) [Golgi apparatus] | several | - | - | -
mannosyl-oligosaccharide 1,2-alpha-mannosidase, Golgi apparatus | H2O + (alpha-D-mannosyl)7-beta-D-mannosyl-diacetylchitobiosyl-L-asparagine, isoform B (protein) -> (alpha-D-mannosyl)6-beta-D-mannosyl-diacetylchitobiosyl-L-asparagine (protein) + D-mannose | Golgi apparatus | - | HGNC:19080 or HGNC:6821 or HGNC:6822 | -
mannosyl-oligosaccharide 1,2-alpha-mannosidase, Golgi apparatus | H2O + (alpha-D-mannosyl)6-beta-D-mannosyl-diacetylchitobiosyl-L-asparagine (protein) -> (alpha-D-mannosyl)5-beta-D-mannosyl-diacetylchitobiosyl-L-asparagine (protein) + D-mannose | Golgi apparatus | - | HGNC:19080 or HGNC:6821 or HGNC:6822 | -
mannosyl-oligosaccharide 1,2-alpha-mannosidase, Golgi apparatus | H2O + (alpha-D-mannosyl)5-beta-D-mannosyl-diacetylchitobiosyl-L-asparagine (protein) -> (alpha-D-mannosyl)4-beta-D-mannosyl-diacetylchitobiosyl-L-asparagine (protein) + D-mannose | Golgi apparatus | - | HGNC:19080 or HGNC:6821 or HGNC:6822 | -
alpha-1,3-mannosyl-glycoprotein 2-beta-N-acetylglucosaminyltransferase | (alpha-D-mannosyl)4-beta-D-mannosyl-diacetylchitobiosyl-L-asparagine (protein) + UDP-N-acetyl-alpha-D-glucosamine(2-) -> H+ + (N-acetyl-D-glucosaminyl-(alpha-D-mannosyl)4-beta-D-mannosyl-diacetylchitobiosyl)-L-asparagine (protein) + UDP(3-) | Golgi apparatus | - | HGNC:7044 | -
mannosyl-oligosaccharide 1,3-1,6-alpha-mannosidase | 2 H2O + (N-acetyl-D-glucosaminyl-(alpha-D-mannosyl)4-beta-D-mannosyl-diacetylchitobiosyl)-L-asparagine (protein) -> 2 D-mannose + (N-acetyl-D-glucosaminyl-(alpha-D-mannosyl)2-beta-D-mannosyl-diacetylchitobiosyl)-L-asparagine (protein) | Golgi apparatus | - | HGNC:6824 or HGNC:6825 | -
alpha-1,6-mannosyl-glycoprotein 2-beta-N-acetylglucosaminyltransferase | (N-acetyl-D-glucosaminyl-(alpha-D-mannosyl)2-beta-D-mannosyl-diacetylchitobiosyl)-L-asparagine (protein) + UDP-N-acetyl-alpha-D-glucosamine(2-) -> H+ + ((N-acetyl-D-glucosaminyl)2-(alpha-D-mannosyl)2-beta-D-mannosyl-diacetylchitobiosyl)-L-asparagine (protein) + UDP(3-) | Golgi apparatus | - | HGNC:7045 | -
glycoprotein 6-alpha-L-fucosyltransferase | GDP-L-fucose(2-) + H2O + ((N-acetyl-D-glucosaminyl)2-(alpha-D-mannosyl)2-beta-D-mannosyl-diacetylchitobiosyl)-L-asparagine (protein) -> N(4)-{N-acetyl-beta-D-glucosaminyl-(1->2)-alpha-D-mannosyl-(1->3)-[N-acetyl-beta-D-glucosaminyl-(1->2)-alpha-D-mannosyl-(1->6)]-beta-D-mannosyl-(1->4)-N-acetyl-beta-D-glucosaminyl-(1->4)-[alpha-L-fucosyl-(1->6)]-N-acetyl-beta-D-glucosaminyl}-L-asparagine + GDP(3-) + H+ | Golgi apparatus | - | HGNC:4019 | -
beta-N-acetylglucosaminylglycopeptide beta-1,4-galactosyltransferase | N(4)-{N-acetyl-beta-D-glucosaminyl-(1->2)-alpha-D-mannosyl-(1->3)-[N-acetyl-beta-D-glucosaminyl-(1->2)-alpha-D-mannosyl-(1->6)]-beta-D-mannosyl-(1->4)-N-acetyl-beta-D-glucosaminyl-(1->4)-[alpha-L-fucosyl-(1->6)]-N-acetyl-beta-D-glucosaminyl}-L-asparagine + 2 UDP-D-galactose(2-) -> H2O + 2 H+ + {[galactosyl-(1,4)-N-Acetyl-glucosaminyl-(1,2)-mannosyl-(1,3)-],[N-acetyl-glucosaminyl-(1,2)-mannosyl-(1,6)-]mannosyl-(1,4)-N-acetyl-glucosaminyl-(1,4)-[fucosyl-(1,6)]-N-acetyl-glucosaminyl}asparagine + 2 UDP(3-) | Golgi apparatus | - | HGNC:924 or HGNC:925 or HGNC:926 or HGNC:928 | -
beta-galactoside alpha-2,6-sialyltransferase | 2 CMP-N-acetyl-beta-neuraminate(2-) + {[galactosyl-(1,4)-N-Acetyl-glucosaminyl-(1,2)-mannosyl-(1,3)-],[N-acetyl-glucosaminyl-(1,2)-mannosyl-(1,6)-]mannosyl-(1,4)-N-acetyl-glucosaminyl-(1,4)-[fucosyl-(1,6)]-N-acetyl-glucosaminyl}asparagine -> 2 CMP(2-) + 2 H+ + PA6 | Golgi apparatus | - | HGNC:10860 | -
beta-1,4-mannosyl-glycoprotein 4-beta-N-acetylglucosaminyltransferase | ((N-acetyl-D-glucosaminyl)2-(alpha-D-mannosyl)2-beta-D-mannosyl-diacetylchitobiosyl)-L-asparagine (protein) + UDP-N-acetyl-alpha-D-glucosamine(2-) -> H+ + N-Acetyl-beta-D-glucosaminyl-1,2-alpha-D-mannosyl-1,3-(N-acetyl-beta-D-glucosaminyl-1,2-alpha-D-mannosyl-1,6)-(N-acetyl-beta-D-glucosaminyl-1,4)-beta-D-mannosyl-1,4-N-acetyl-beta-D-glucosaminyl-R + UDP(3-) | Golgi apparatus | - | HGNC:7046 | -
mannosyl-oligosaccharide 1,2-alpha-mannosidase, Golgi apparatus | H2O + (alpha-D-mannosyl)7-beta-D-mannosyl-diacetylchitobiosyl-L-asparagine, isoform B (protein) -> (alpha-D-mannosyl)6-beta-D-mannosyl-diacetylchitobiosyl-L-asparagine (protein) + D-mannose | Golgi apparatus | - | HGNC:19080 or HGNC:6821 or HGNC:6822 | -
mannosyl-oligosaccharide 1,2-alpha-mannosidase, Golgi apparatus | H2O + (alpha-D-mannosyl)6-beta-D-mannosyl-diacetylchitobiosyl-L-asparagine (protein) -> (alpha-D-mannosyl)5-beta-D-mannosyl-diacetylchitobiosyl-L-asparagine (protein) + D-mannose | Golgi apparatus | - | HGNC:19080 or HGNC:6821 or HGNC:6822 | -
mannosyl-oligosaccharide 1,2-alpha-mannosidase, Golgi apparatus | H2O + (alpha-D-mannosyl)5-beta-D-mannosyl-diacetylchitobiosyl-L-asparagine (protein) -> (alpha-D-mannosyl)4-beta-D-mannosyl-diacetylchitobiosyl-L-asparagine (protein) + D-mannose | Golgi apparatus | - | HGNC:19080 or HGNC:6821 or HGNC:6822 | -
m8masn transport from ER to Golgi apparatus | (alpha-D-mannosyl)8-beta-D-mannosyl-diacetylchitobiosyl-L-asparagine (protein) [endoplasmic reticulum] -> (alpha-D-mannosyl)8-beta-D-mannosyl-diacetylchitobiosyl-L-asparagine (protein) [Golgi apparatus] | several | - | - | -
mannosyl-oligosaccharide 1,2-alpha-mannosidase, Golgi apparatus | H2O + (alpha-D-mannosyl)8-beta-D-mannosyl-diacetylchitobiosyl-L-asparagine (protein) -> (alpha-D-mannosyl)7-beta-D-mannosyl-diacetylchitobiosyl-L-asparagine, isoform A (protein) + D-mannose | Golgi apparatus | - | HGNC:19080 or HGNC:6821 or HGNC:6822 | -
mannosyl-oligosaccharide 1,2-alpha-mannosidase, Golgi apparatus | H2O + (alpha-D-mannosyl)7-beta-D-mannosyl-diacetylchitobiosyl-L-asparagine, isoform A (protein) -> (alpha-D-mannosyl)6-beta-D-mannosyl-diacetylchitobiosyl-L-asparagine (protein) + D-mannose | Golgi apparatus | - | HGNC:19080 | -
mannosyl-oligosaccharide 1,2-alpha-mannosidase, Golgi apparatus | H2O + (alpha-D-mannosyl)6-beta-D-mannosyl-diacetylchitobiosyl-L-asparagine (protein) -> (alpha-D-mannosyl)5-beta-D-mannosyl-diacetylchitobiosyl-L-asparagine (protein) + D-mannose | Golgi apparatus | - | HGNC:19080 | -
mannosyl-oligosaccharide 1,2-alpha-mannosidase, Golgi apparatus | H2O + (alpha-D-mannosyl)5-beta-D-mannosyl-diacetylchitobiosyl-L-asparagine (protein) -> (alpha-D-mannosyl)4-beta-D-mannosyl-diacetylchitobiosyl-L-asparagine (protein) + D-mannose | Golgi apparatus | - | HGNC:19080 or HGNC:6821 or HGNC:6822 | -
mannosyl-oligosaccharide 1,2-alpha-mannosidase, Golgi apparatus | H2O + (alpha-D-mannosyl)8-beta-D-mannosyl-diacetylchitobiosyl-L-asparagine (protein) -> (alpha-D-mannosyl)7-beta-D-mannosyl-diacetylchitobiosyl-L-asparagine, isoform C (protein) + D-mannose | Golgi apparatus | - | HGNC:19080 or HGNC:6821 or HGNC:6822 | -
mannosyl-oligosaccharide 1,2-alpha-mannosidase, Golgi apparatus | H2O + (alpha-D-mannosyl)7-beta-D-mannosyl-diacetylchitobiosyl-L-asparagine, isoform C (protein) -> (alpha-D-mannosyl)6-beta-D-mannosyl-diacetylchitobiosyl-L-asparagine (protein) + D-mannose | Golgi apparatus | - | HGNC:19080 or HGNC:6821 or HGNC:6822 | -
mannosyl-oligosaccharide 1,2-alpha-mannosidase, Golgi apparatus | H2O + (alpha-D-mannosyl)6-beta-D-mannosyl-diacetylchitobiosyl-L-asparagine (protein) -> (alpha-D-mannosyl)5-beta-D-mannosyl-diacetylchitobiosyl-L-asparagine (protein) + D-mannose | Golgi apparatus | - | HGNC:19080 or HGNC:6821 or HGNC:6822 | -
UDP-GlcNAc:dolichol-phosphate GlcNAc phosphotransferase (uterus) | dolichyl phosphate(2-) + 2 H+ + UDP-N-acetyl-alpha-D-glucosamine(2-) -> N-acetyl-D-glucosaminyldiphosphodolichol + UMP(2-) | cytoplasm | - | - | -
UDP-GlcNAc:N-acetyl-D-glucosaminyl diphosphodolichol N-acetyl-D-glucosaminyltransferase (uterus) | N-acetyl-D-glucosaminyldiphosphodolichol + UDP-N-acetyl-alpha-D-glucosamine(2-) -> N,N'-diacetylchitobiosyldiphosphodolichol + H+ + UDP(3-) | cytoplasm | - | - | -
UDPglucose:dolichyl-phosphate beta-D-glucosyltransferase (uterus) | dolichyl phosphate(2-) + H+ + UDP-D-glucose(2-) -> dolichyl beta-D-glucosyl phosphate + UDP(3-) | cytoplasm | - | - | -
Dolichyl beta-D-glucosyl phosphate flippase (liver) | dolichyl beta-D-glucosyl phosphate [cytoplasm] -> dolichyl beta-D-glucosyl phosphate [endoplasmic reticulum] | several | - | - | -

Genes: HGNC:4019, HGNC:924, HGNC:925, HGNC:926, HGNC:928, HGNC:6824, HGNC:6825, HGNC:7044, HGNC:7046, HGNC:7045, HGNC:24862, HGNC:4138, HGNC:941, HGNC:19080, HGNC:6821, HGNC:6822, HGNC:6823, HGNC:10860